Cardiolipin Biosynthesis CL(10:0/i-18:0/18:2(9Z,11Z)/a-21:0) (SMP0256468)

Organism: Mus musculus
Category: Metabolite Pathway / Metabolic

Summary
Cardiolipin (CL) is an important component of the inner mitochondrial membrane where it constitutes about 20% of the total lipid composition. It is essential for the optimal function of numerous enzymes that are involved in mitochondrial energy metabolism (Wikipedia). Cardiolipin biosynthesis occurs mainly in the mitochondria, but there also exists an alternative synthesis route for CDP-diacylglycerol that takes place in the endoplasmic reticulum. This second route may supplement this pathway. All membrane-localized enzymes are coloured dark green in the image. First, dihydroxyacetone phosphate (or glycerone phosphate) from glycolysis is used by the cytosolic enzyme glycerol-3-phosphate dehydrogenase [NAD(+)] to synthesize sn-glycerol 3-phosphate. Second, the mitochondrial outer membrane enzyme glycerol-3-phosphate acyltransferase esterifies an acyl-group to the sn-1 position of sn-glycerol 3-phosphate to form 1-acyl-sn-glycerol 3-phosphate (lysophosphatidic acid or LPA). Third, the enzyme 1-acyl-sn-glycerol-3-phosphate acyltransferase converts LPA into phosphatidic acid (PA or 1,2-diacyl-sn-glycerol 3-phosphate) by esterifying an acyl-group to the sn-2 position of the glycerol backbone. PA is then transferred to the inner mitochondrial membrane to continue cardiolipin synthesis. Fourth, magnesium-dependent phosphatidate cytidylyltransferase catalyzes the conversion of PA into CDP-diacylglycerol. Fifth, CDP-diacylglycerol--glycerol-3-phosphate 3-phosphatidyltransferase synthesizes phosphatidylglycerophosphate (PGP). Sixth, phosphatidylglycerophosphatase and protein-tyrosine phosphatase dephosphorylates PGP to form phosphatidylglycerol (PG). Last, cardiolipin synthase catalyzes the synthesis of cardiolipin by transferring a phosphatidyl group from a second CDP-diacylglycerol to PG. It requires a divalent metal cation cofactor.

Reactions among these elements
1. Dihydroxyacetone phosphate + NADH => Glycerol 3-phosphate + NAD; catalyst: Glycerol-3-phosphate dehydrogenase [NAD(+)], cytoplasmic (Gpd1)
2. Decanoyl-CoA + Glycerol 3-phosphate => Coenzyme A + LysoPA(10:0/0:0); catalyst: Glycerol-3-phosphate acyltransferase (Gpam), glycerol-3-phosphate acyltransferase
3. LysoPA(10:0/0:0) + Isooctadecanoyl-CoA => Coenzyme A + PA(10:0/i-18:0); catalyst: 1-Acyl-sn-glycerol-3-phosphate acyltransferase epsilon

Proteins
Glycerol-3-phosphate dehydrogenase [NAD(+)], cytoplasmic (Gpd1, P13707); Glycerol-3-phosphate dehydrogenase [NAD(+)], cytoplasmic (Gpd1, Q5DTS5); 1-Acyl-sn-glycerol-3-phosphate acyltransferase epsilon (Agpat5, Q9D1E8); 1-acyl-sn-glycerol-3-phosphate acyltransferase epsilon (Agpat5, Q8CGN6); Phosphatidate cytidylyltransferase 2 (Cds2, Q99L43); Phosphatidate cytidylyltransferase 2 (Cds2, Q6NSU1); CDP-diacylglycerol--glycerol-3-phosphate 3-phosphatidyltransferase, mitochondrial (Pgs1, Q8BHF7); CDP-diacylglycerol--glycerol-3-phosphate 3-phosphatidyltransferase, mitochondrial (Pgs1, Q8R4R7); Phosphatidylglycerophosphatase and protein-tyrosine phosphatase 1 (Ptpmt1, Q66GT5); Phosphatidylglycerophosphatase and protein-tyrosine phosphatase 1 (Ptpmt1, Q9D622); Glycerol-3-phosphate acyltransferase; Cardiolipin synthase

Genes in the diagram
Gpam, Crls1

Metabolites
CDP-DG(18:2(9Z,11Z)/a-21:0); Coenzyme A; Cytidine monophosphate; Cytidine triphosphate; Decanoyl-CoA; Dihydroxyacetone phosphate; Glycerol 3-phosphate; Hydrogen Ion; Isooctadecanoyl-CoA; LysoPA(10:0/0:0); NAD; NADH; PA(10:0/i-18:0); PG(16:0/16:0); Phosphate; Pyrophosphate; Water

References
PMID 3027100, PMID 3755721, PMID 3015943, PMID 1721057, PMID 16682971, PMID 16141072